ascorbate glutathione cycle in Zea mays
Subsystem of v1 (niazchebuet/mazie_CH), a genome-scale metabolic model of Zea mays. It holds 5 reactions and 12 genes.
The model file names no subsystems; reactions are grouped by the subsystem or pathway that their identifiers have in BiGG, VMH, KEGG or MetaCyc, so a group may be only a fragment of its pathway.

- Hydrogen Peroxide + 2 Ascorbate => 2 H2O + 2 Monodehydroascorbate in the  Bundle sheath cytosol. L-ascorbate peroxidase, encoded by LOC100193740 or LOC100282326 or LOC100193740 or GRMZM2G332922 or LOC100193740 or LOC103639279 or LOC100193740 or GRMZM2G316256 or LOC100193740 or GRMZM2G093346 or LOC100193740 or LOC100193965 or LOC100193740 or GRMZM2G557799 or LOC100193740 or LOC103647558 or LOC100193740 or LOC542476 or LOC100193740 or LOC100285887 or LOC100193740 or LOC103643121 or LOC100282326 or GRMZM2G332922 or LOC100282326 or LOC103639279 or LOC100282326 or GRMZM2G316256 or LOC100282326 or GRMZM2G093346 or LOC100282326 or LOC100193965 or LOC100282326 or GRMZM2G557799 or LOC100282326 or LOC103647558 or LOC100282326 or LOC542476 or LOC100282326 or LOC100285887 or LOC100282326 or LOC103643121 or GRMZM2G332922 or LOC103639279 or GRMZM2G332922 or GRMZM2G316256 or GRMZM2G332922 or GRMZM2G093346 or GRMZM2G332922 or LOC100193965 or GRMZM2G332922 or GRMZM2G557799 or GRMZM2G332922 or LOC103647558 or GRMZM2G332922 or LOC542476 or GRMZM2G332922 or LOC100285887 or GRMZM2G332922 or LOC103643121 or LOC103639279 or GRMZM2G316256 or LOC103639279 or GRMZM2G093346 or LOC103639279 or LOC100193965 or LOC103639279 or GRMZM2G557799 or LOC103639279 or LOC103647558 or LOC103639279 or LOC542476 or LOC103639279 or LOC100285887 or LOC103639279 or LOC103643121 or GRMZM2G316256 or GRMZM2G093346 or GRMZM2G316256 or LOC100193965 or GRMZM2G316256 or GRMZM2G557799 or GRMZM2G316256 or LOC103647558 or GRMZM2G316256 or LOC542476 or GRMZM2G316256 or LOC100285887 or GRMZM2G316256 or LOC103643121 or GRMZM2G093346 or LOC100193965 or GRMZM2G093346 or GRMZM2G557799 or GRMZM2G093346 or LOC103647558 or GRMZM2G093346 or LOC542476 or GRMZM2G093346 or LOC100285887 or GRMZM2G093346 or LOC103643121 or LOC100193965 or GRMZM2G557799 or LOC100193965 or LOC103647558 or LOC100193965 or LOC542476 or LOC100193965 or LOC100285887 or LOC100193965 or LOC103643121 or GRMZM2G557799 or LOC103647558 or GRMZM2G557799 or LOC542476 or GRMZM2G557799 or LOC100285887 or GRMZM2G557799 or LOC103643121 or LOC103647558 or LOC542476 or LOC103647558 or LOC100285887 or LOC103647558 or LOC103643121 or LOC542476 or LOC100285887 or LOC542476 or LOC103643121 or LOC100285887 or LOC103643121.
- Hydrogen Peroxide + 2 Ascorbate => 2 H2O + 2 Monodehydroascorbate in the  Bundle sheath plastid. L-ascorbate peroxidase, encoded by LOC100193740 or LOC100282326 or LOC100193740 or GRMZM2G332922 or LOC100193740 or LOC103639279 or LOC100193740 or GRMZM2G316256 or LOC100193740 or GRMZM2G093346 or LOC100193740 or LOC100193965 or LOC100193740 or GRMZM2G557799 or LOC100193740 or LOC103647558 or LOC100193740 or LOC542476 or LOC100193740 or LOC100285887 or LOC100193740 or LOC103643121 or LOC100282326 or GRMZM2G332922 or LOC100282326 or LOC103639279 or LOC100282326 or GRMZM2G316256 or LOC100282326 or GRMZM2G093346 or LOC100282326 or LOC100193965 or LOC100282326 or GRMZM2G557799 or LOC100282326 or LOC103647558 or LOC100282326 or LOC542476 or LOC100282326 or LOC100285887 or LOC100282326 or LOC103643121 or GRMZM2G332922 or LOC103639279 or GRMZM2G332922 or GRMZM2G316256 or GRMZM2G332922 or GRMZM2G093346 or GRMZM2G332922 or LOC100193965 or GRMZM2G332922 or GRMZM2G557799 or GRMZM2G332922 or LOC103647558 or GRMZM2G332922 or LOC542476 or GRMZM2G332922 or LOC100285887 or GRMZM2G332922 or LOC103643121 or LOC103639279 or GRMZM2G316256 or LOC103639279 or GRMZM2G093346 or LOC103639279 or LOC100193965 or LOC103639279 or GRMZM2G557799 or LOC103639279 or LOC103647558 or LOC103639279 or LOC542476 or LOC103639279 or LOC100285887 or LOC103639279 or LOC103643121 or GRMZM2G316256 or GRMZM2G093346 or GRMZM2G316256 or LOC100193965 or GRMZM2G316256 or GRMZM2G557799 or GRMZM2G316256 or LOC103647558 or GRMZM2G316256 or LOC542476 or GRMZM2G316256 or LOC100285887 or GRMZM2G316256 or LOC103643121 or GRMZM2G093346 or LOC100193965 or GRMZM2G093346 or GRMZM2G557799 or GRMZM2G093346 or LOC103647558 or GRMZM2G093346 or LOC542476 or GRMZM2G093346 or LOC100285887 or GRMZM2G093346 or LOC103643121 or LOC100193965 or GRMZM2G557799 or LOC100193965 or LOC103647558 or LOC100193965 or LOC542476 or LOC100193965 or LOC100285887 or LOC100193965 or LOC103643121 or GRMZM2G557799 or LOC103647558 or GRMZM2G557799 or LOC542476 or GRMZM2G557799 or LOC100285887 or GRMZM2G557799 or LOC103643121 or LOC103647558 or LOC542476 or LOC103647558 or LOC100285887 or LOC103647558 or LOC103643121 or LOC542476 or LOC100285887 or LOC542476 or LOC103643121 or LOC100285887 or LOC103643121.
- Hydrogen Peroxide + 2 Ascorbate => 2 H2O + 2 Monodehydroascorbate in the  Bundle Sheath Peroxisome. L-ascorbate peroxidase, encoded by LOC100193740 or LOC100282326 or LOC100193740 or GRMZM2G332922 or LOC100193740 or LOC103639279 or LOC100193740 or GRMZM2G316256 or LOC100193740 or GRMZM2G093346 or LOC100193740 or LOC100193965 or LOC100193740 or GRMZM2G557799 or LOC100193740 or LOC103647558 or LOC100193740 or LOC542476 or LOC100193740 or LOC100285887 or LOC100193740 or LOC103643121 or LOC100282326 or GRMZM2G332922 or LOC100282326 or LOC103639279 or LOC100282326 or GRMZM2G316256 or LOC100282326 or GRMZM2G093346 or LOC100282326 or LOC100193965 or LOC100282326 or GRMZM2G557799 or LOC100282326 or LOC103647558 or LOC100282326 or LOC542476 or LOC100282326 or LOC100285887 or LOC100282326 or LOC103643121 or GRMZM2G332922 or LOC103639279 or GRMZM2G332922 or GRMZM2G316256 or GRMZM2G332922 or GRMZM2G093346 or GRMZM2G332922 or LOC100193965 or GRMZM2G332922 or GRMZM2G557799 or GRMZM2G332922 or LOC103647558 or GRMZM2G332922 or LOC542476 or GRMZM2G332922 or LOC100285887 or GRMZM2G332922 or LOC103643121 or LOC103639279 or GRMZM2G316256 or LOC103639279 or GRMZM2G093346 or LOC103639279 or LOC100193965 or LOC103639279 or GRMZM2G557799 or LOC103639279 or LOC103647558 or LOC103639279 or LOC542476 or LOC103639279 or LOC100285887 or LOC103639279 or LOC103643121 or GRMZM2G316256 or GRMZM2G093346 or GRMZM2G316256 or LOC100193965 or GRMZM2G316256 or GRMZM2G557799 or GRMZM2G316256 or LOC103647558 or GRMZM2G316256 or LOC542476 or GRMZM2G316256 or LOC100285887 or GRMZM2G316256 or LOC103643121 or GRMZM2G093346 or LOC100193965 or GRMZM2G093346 or GRMZM2G557799 or GRMZM2G093346 or LOC103647558 or GRMZM2G093346 or LOC542476 or GRMZM2G093346 or LOC100285887 or GRMZM2G093346 or LOC103643121 or LOC100193965 or GRMZM2G557799 or LOC100193965 or LOC103647558 or LOC100193965 or LOC542476 or LOC100193965 or LOC100285887 or LOC100193965 or LOC103643121 or GRMZM2G557799 or LOC103647558 or GRMZM2G557799 or LOC542476 or GRMZM2G557799 or LOC100285887 or GRMZM2G557799 or LOC103643121 or LOC103647558 or LOC542476 or LOC103647558 or LOC100285887 or LOC103647558 or LOC103643121 or LOC542476 or LOC100285887 or LOC542476 or LOC103643121 or LOC100285887 or LOC103643121.
- Hydrogen Peroxide + 2 Ascorbate => 2 H2O + 2 Monodehydroascorbate in the  Mesophyll cytosol. L-ascorbate peroxidase, encoded by LOC100193740 or LOC100282326 or LOC100193740 or GRMZM2G332922 or LOC100193740 or LOC103639279 or LOC100193740 or GRMZM2G316256 or LOC100193740 or GRMZM2G093346 or LOC100193740 or LOC100193965 or LOC100193740 or GRMZM2G557799 or LOC100193740 or LOC103647558 or LOC100193740 or LOC542476 or LOC100193740 or LOC100285887 or LOC100193740 or LOC103643121 or LOC100282326 or GRMZM2G332922 or LOC100282326 or LOC103639279 or LOC100282326 or GRMZM2G316256 or LOC100282326 or GRMZM2G093346 or LOC100282326 or LOC100193965 or LOC100282326 or GRMZM2G557799 or LOC100282326 or LOC103647558 or LOC100282326 or LOC542476 or LOC100282326 or LOC100285887 or LOC100282326 or LOC103643121 or GRMZM2G332922 or LOC103639279 or GRMZM2G332922 or GRMZM2G316256 or GRMZM2G332922 or GRMZM2G093346 or GRMZM2G332922 or LOC100193965 or GRMZM2G332922 or GRMZM2G557799 or GRMZM2G332922 or LOC103647558 or GRMZM2G332922 or LOC542476 or GRMZM2G332922 or LOC100285887 or GRMZM2G332922 or LOC103643121 or LOC103639279 or GRMZM2G316256 or LOC103639279 or GRMZM2G093346 or LOC103639279 or LOC100193965 or LOC103639279 or GRMZM2G557799 or LOC103639279 or LOC103647558 or LOC103639279 or LOC542476 or LOC103639279 or LOC100285887 or LOC103639279 or LOC103643121 or GRMZM2G316256 or GRMZM2G093346 or GRMZM2G316256 or LOC100193965 or GRMZM2G316256 or GRMZM2G557799 or GRMZM2G316256 or LOC103647558 or GRMZM2G316256 or LOC542476 or GRMZM2G316256 or LOC100285887 or GRMZM2G316256 or LOC103643121 or GRMZM2G093346 or LOC100193965 or GRMZM2G093346 or GRMZM2G557799 or GRMZM2G093346 or LOC103647558 or GRMZM2G093346 or LOC542476 or GRMZM2G093346 or LOC100285887 or GRMZM2G093346 or LOC103643121 or LOC100193965 or GRMZM2G557799 or LOC100193965 or LOC103647558 or LOC100193965 or LOC542476 or LOC100193965 or LOC100285887 or LOC100193965 or LOC103643121 or GRMZM2G557799 or LOC103647558 or GRMZM2G557799 or LOC542476 or GRMZM2G557799 or LOC100285887 or GRMZM2G557799 or LOC103643121 or LOC103647558 or LOC542476 or LOC103647558 or LOC100285887 or LOC103647558 or LOC103643121 or LOC542476 or LOC100285887 or LOC542476 or LOC103643121 or LOC100285887 or LOC103643121.
- Hydrogen Peroxide + 2 Ascorbate => 2 H2O + 2 Monodehydroascorbate in the  Mesophyll plastid. L-ascorbate peroxidase, encoded by LOC100193740 or LOC100282326 or LOC100193740 or GRMZM2G332922 or LOC100193740 or LOC103639279 or LOC100193740 or GRMZM2G316256 or LOC100193740 or GRMZM2G093346 or LOC100193740 or LOC100193965 or LOC100193740 or GRMZM2G557799 or LOC100193740 or LOC103647558 or LOC100193740 or LOC542476 or LOC100193740 or LOC100285887 or LOC100193740 or LOC103643121 or LOC100282326 or GRMZM2G332922 or LOC100282326 or LOC103639279 or LOC100282326 or GRMZM2G316256 or LOC100282326 or GRMZM2G093346 or LOC100282326 or LOC100193965 or LOC100282326 or GRMZM2G557799 or LOC100282326 or LOC103647558 or LOC100282326 or LOC542476 or LOC100282326 or LOC100285887 or LOC100282326 or LOC103643121 or GRMZM2G332922 or LOC103639279 or GRMZM2G332922 or GRMZM2G316256 or GRMZM2G332922 or GRMZM2G093346 or GRMZM2G332922 or LOC100193965 or GRMZM2G332922 or GRMZM2G557799 or GRMZM2G332922 or LOC103647558 or GRMZM2G332922 or LOC542476 or GRMZM2G332922 or LOC100285887 or GRMZM2G332922 or LOC103643121 or LOC103639279 or GRMZM2G316256 or LOC103639279 or GRMZM2G093346 or LOC103639279 or LOC100193965 or LOC103639279 or GRMZM2G557799 or LOC103639279 or LOC103647558 or LOC103639279 or LOC542476 or LOC103639279 or LOC100285887 or LOC103639279 or LOC103643121 or GRMZM2G316256 or GRMZM2G093346 or GRMZM2G316256 or LOC100193965 or GRMZM2G316256 or GRMZM2G557799 or GRMZM2G316256 or LOC103647558 or GRMZM2G316256 or LOC542476 or GRMZM2G316256 or LOC100285887 or GRMZM2G316256 or LOC103643121 or GRMZM2G093346 or LOC100193965 or GRMZM2G093346 or GRMZM2G557799 or GRMZM2G093346 or LOC103647558 or GRMZM2G093346 or LOC542476 or GRMZM2G093346 or LOC100285887 or GRMZM2G093346 or LOC103643121 or LOC100193965 or GRMZM2G557799 or LOC100193965 or LOC103647558 or LOC100193965 or LOC542476 or LOC100193965 or LOC100285887 or LOC100193965 or LOC103643121 or GRMZM2G557799 or LOC103647558 or GRMZM2G557799 or LOC542476 or GRMZM2G557799 or LOC100285887 or GRMZM2G557799 or LOC103643121 or LOC103647558 or LOC542476 or LOC103647558 or LOC100285887 or LOC103647558 or LOC103643121 or LOC542476 or LOC100285887 or LOC542476 or LOC103643121 or LOC100285887 or LOC103643121.